Gordonibacter pamelaeae 7-10-1-bT, DSM 19378 (opencobra/cobratoolbox): Vitamin B6 metabolism
Organism: Gordonibacter pamelaeae
8 reactions and 6 genes.

reaction | equation | compartment | EC | gene rule | PMID
4-hydroxythreonine-4-phosphate dehydrogenase | 2-Amino-3-oxo-4-phosphonooxybutyrate + H+ -> 3-Amino-2-oxopropyl phosphate + CO2 | cytosol | - | - | -
Erythrose 4-phosphate dehydrogenase | D-Erythrose 4-phosphate + H2O + NAD+ <-> 4-Phospho-D-erythronate + 2 H+ + NADH | cytosol | 1.2.1.72 | 657308.3.peg.86 | -
Pyridoxine biosynthesis glutamine amidotransferase | Glyceraldehyde 3-phosphate + L-glutamine + D-ribulose 5-phosphate(2-) -> L-glutamate(1-) + 3 H2O + H+ + phosphate + Pyridoxal 5-phosphate | cytosol | - | 657308.3.peg.2615 and 657308.3.peg.2616 | -
O-Phospho-4-hydroxy-L-threonine:2-oxoglutarate aminotransferase | L-glutamate(1-) + 2-Oxo-3-hydroxy-4-phosphobutanoate <-> 2-Oxoglutarate + O-Phospho-4-hydroxy-L-threonine | cytosol | 2.6.1.52 | 657308.3.peg.1982 | -
4-Hydroxy-L-threonine synthase | H2O + O-Phospho-4-hydroxy-L-threonine -> 4-Hydroxy-L-threonine + phosphate | cytosol | 4.2.3, 4.2.3.1 | 657308.3.peg.1086 | -
Pyridoxamine Kinase | ATP + Pyridoxamine -> ADP + H+ + Pyridoxamine 5-phosphate | cytosol | 2.7.1.35 | 657308.3.peg.771 | -
Pyridoxal Kinase | ATP + Pyridoxal -> ADP + H+ + Pyridoxal 5-phosphate | cytosol | 2.7.1.35 | 657308.3.peg.771 | -
Pyridoxine Kinase | ATP + Pyridoxine -> ADP + H+ + Pyridoxine 5-phosphate | cytosol | 2.7.1.35 | 657308.3.peg.771 | -